AGORA2 Citrobacter sp L17: Nucleotide interconversion
Organism: Citrobacter sp L17
67 reactions and 42 genes.

1. 2,3-Cyclic UMP 3-nucleotidohydrolase, EC 3.1.4.16
   2,3-cyclic UMP(1-) + H2O => 3-UMP(2-) + H+  (cytosol)
   Genes: B397_RS02015
   MetaNetX MNXR34

2. 2,3-Cyclic CMP 3-nucleotidohydrolase, EC 3.1.4.16
   2,3-Cyclic CMP + H2O => 3-cmp + H+  (cytosol)
   Genes: B397_RS02015
   MetaNetX MNXR35

3. 2,3-Cyclic AMP 3-nucleotidohydrolase, EC 3.1.4.16
   2,3-Cyclic AMP + H2O => 3-AMP(2-) + H+  (cytosol)
   Genes: B397_RS02015
   MetaNetX MNXR36

4. 2,3-Cyclic GMP 3-nucleotidohydrolase, EC 3.1.4.16
   2,3-Cyclic GMP + H2O => 3-GMP + H+  (cytosol)
   Genes: B397_RS02015
   MetaNetX MNXR37

5. Adenylate Kinase, EC 2.7.4.3
   AMP + ATP <=> 2 ADP  (cytosol)
   Genes: B397_RS11880
   Rhea 12976; KEGG R00127; MetaNetX MNXR95450

6. adenylate kinase (Inorganic triphosphate), EC 2.7.4.3
   AMP + triphosphate(5-) <=> ADP + Diphosphate  (cytosol)
   Genes: B397_RS11880
   MetaNetX MNXR480

7. Adenylate Cyclase, EC 4.6.1.1
   ATP => 3,5-cyclic AMP(1-) + Diphosphate  (cytosol)
   Genes: (B397_RS13130 or B397_RS07460) or (B397_RS07460 or B397_RS13130)
   Rhea 15392; KEGG R00089; MetaNetX MNXR95444

8. ADPribose Diphosphatase, EC 3.6.1.13
   ADPribose + H2O => AMP + 2 H+ + alpha-D-Ribose 5-phosphate  (cytosol)
   Genes: B397_RS07540
   MetaNetX MNXR95480

9. AMP nucleosidase, EC 3.2.2.4
   AMP + H2O => Adenine + alpha-D-Ribose 5-phosphate  (cytosol)
   Genes: B397_RS23045
   MetaNetX MNXR68363

10. Purine-Nucleoside Phosphorylase (Adenosine), EC 2.4.2.1
   Adenosine + phosphate <=> Adenine + alpha-D-Ribose 1-phosphate  (cytosol)
   Genes: (B397_RS22510 or B397_RS18970) or B397_RS08595
   Rhea 27645; KEGG R01561; MetaNetX MNXR103343

11. Purine-Nucleoside Phosphorylase (Xanthosine), EC 2.4.2.-, 2.4.2.1
   phosphate + xanthosine <=> alpha-D-Ribose 1-phosphate + Xanthine  (cytosol)
   Genes: (B397_RS18970 or B397_RS22510) or B397_RS08595
   Rhea 27641; KEGG R02297; MetaNetX MNXR103349

12. Ap4A hydrolase, EC 3.6.1.41
   P(1),P(4)-bis(5-adenosyl) tetraphosphate(4-) + H2O => 2 ADP + 2 H+  (cytosol)
   Genes: B397_RS19270
   MetaNetX MNXR734

13. 3, 5-Bisphosphate Nucleotidase, EC 3.1.3.7, 3.1.3.97
   H2O + adenosine 3,5-bismonophosphate(4-) => AMP + phosphate  (cytosol)
   Genes: B397_RS02020
   Rhea 10043; KEGG R00188; MetaNetX MNXR96321

14. ATPcytidine 5-Phosphotransferase, EC 2.7.1.213, 2.7.1.48
   ATP + Cytidine => ADP + CMP + H+  (cytosol)
   Genes: B397_RS14555
   Rhea 24677; KEGG R00513; MetaNetX MNXR97041

15. cytidine kinase (GTP), EC 2.7.1.213, 2.7.1.48
   Cytidine + GTP => CMP + GDP + H+  (cytosol)
   Genes: B397_RS14555
   Rhea 28165; KEGG R00517; MetaNetX MNXR97042

16. Cytidylate Kinase (CMP), EC 2.7.4.14, 2.7.4.25
   ATP + CMP <=> ADP + CDP  (cytosol)
   Genes: B397_RS22200
   Rhea 11603; KEGG R00512; MetaNetX MNXR97047

17. Nucleoside-Diphosphate Kinase (ATP:CDP), EC 2.7.4.6
   ATP + CDP <=> ADP + CTP  (cytosol)
   Genes: B397_RS09070
   Rhea 25240; KEGG R00570; MetaNetX MNXR101936

18. dCTP deaminase, EC 3.5.4.13
   CTP + H2O + H+ => Ammonium + UTP  (cytosol)
   Genes: B397_RS14560
   MetaNetX MNXR82167

19. CTP Synthase (NH3), EC 6.3.4.2
   ATP + Ammonium + UTP => ADP + CTP + 2 H+ + phosphate  (cytosol)
   Genes: B397_RS23520 or B397_RS15555
   Rhea 16600; KEGG R00571; MetaNetX MNXR96944

20. ribonucleoside-triphosphate reductase (CTP), EC 1.17.4.2
   CTP + Reduced thioredoxin => dCTP + H2O + Oxidized thioredoxin  (cytosol)
   Genes: B397_RS02170
   KEGG R02022; MetaNetX MNXR104076

21. dCTP deaminase, EC 3.5.4.13
   dCTP + H2O + H+ => dUTP + Ammonium  (cytosol)
   Genes: B397_RS14560
   Rhea 22683; KEGG R02325; MetaNetX MNXR97201

22. Nucleoside-Diphosphate Kinase (ATP:dUDP), EC 2.7.4.6
   ATP + dUDP <=> ADP + dUTP  (cytosol)
   Genes: B397_RS09070
   Rhea 28585; KEGG R02331; MetaNetX MNXR101938

23. Nucleoside-Diphosphate Kinase (ATP:dCDP), EC 2.7.4.6
   ATP + dCDP <=> ADP + dCTP  (cytosol)
   Genes: B397_RS09070
   Rhea 27681; KEGG R02326; MetaNetX MNXR101939

24. UTPcytidine 5-phosphotransferase, EC 2.7.1.48
   Cytidine + UTP => CMP + H+ + UDP  (cytosol)
   Genes: B397_RS14555
   MetaNetX MNXR73672

25. Nucleoside-Diphosphate Kinase (ATP:UDP), EC 2.7.4.6
   ATP + UDP <=> ADP + UTP  (cytosol)
   Genes: B397_RS09070
   Rhea 25101; KEGG R00156; MetaNetX MNXR101935

26. ribonucleoside-triphosphate reductase (UTP), EC 1.17.4.2
   Reduced thioredoxin + UTP => dUTP + H2O + Oxidized thioredoxin  (cytosol)
   Genes: B397_RS02170
   KEGG R02023; MetaNetX MNXR104079

27. Ribonucleoside-Diphosphate Reductase (CDP), EC 1.17.4.1
   CDP + Reduced thioredoxin => dCDP + H2O + Oxidized thioredoxin  (cytosol)
   Genes: B397_RS10155 or (B397_RS16115 and B397_RS16120 and B397_RS16125) or B397_RS10160
   KEGG R02024; MetaNetX MNXR104064

28. Cytidylate Kinase (dCMP), EC 2.7.4.13, 2.7.4.14, 2.7.4.25
   ATP + dCMP <=> ADP + dCDP  (cytosol)
   Genes: B397_RS22200
   Rhea 25097; KEGG R01665; MetaNetX MNXR97053

29. Deoxyguanylate Kinase (dGMP:ATP), EC 2.7.4.12, 2.7.4.13, 2.7.4.8
   ATP + dGMP <=> ADP + dGDP  (cytosol)
   Genes: B397_RS05960 or B397_RS11565
   Rhea 12700; KEGG R02090; MetaNetX MNXR97320

30. Nucleoside-Diphosphate Kinase (ATP:dGDP), EC 2.7.4.6
   ATP + dGDP <=> ADP + dGTP  (cytosol)
   Genes: B397_RS09070
   Rhea 27693; KEGG R01857; MetaNetX MNXR96118

31. Deoxyuridine Kinase (ATP:Deoxyuridine), EC 2.7.1.145, 2.7.1.21
   ATP + Deoxyuridine => ADP + dUMP + H+  (cytosol)
   Genes: B397_RS17210
   Rhea 28209; KEGG R02099; MetaNetX MNXR97817

32. Thymidylate Synthase, EC 2.1.1.45
   dUMP + 5,10-Methylenetetrahydrofolate => 7,8-Dihydrofolate + dTMP  (cytosol)
   Genes: B397_RS15290
   KEGG R02101; MetaNetX MNXR104889

33. DTMP Kinase, EC 2.7.4.12, 2.7.4.13, 2.7.4.9
   ATP + dTMP => ADP + dTDP  (cytosol)
   Genes: B397_RS23020
   Rhea 13520; KEGG R02094; MetaNetX MNXR97804

34. Nucleoside-Diphosphate Kinase (ATP:dTDP), EC 2.7.4.6
   ATP + dTDP <=> ADP + dTTP  (cytosol)
   Genes: B397_RS09070
   Rhea 27685; KEGG R02093; MetaNetX MNXR101937

35. Deoxyuridine Phosphorylase, EC 2.4.2.1, 2.4.2.2, 2.4.2.3, 2.4.2.4
   Deoxyuridine + phosphate <=> 2-Deoxy-D-ribose 1-phosphate + uracil  (cytosol)
   Genes: B397_RS22510 or B397_RS18970
   Rhea 22827; KEGG R02484; MetaNetX MNXR97818

36. guanosine-5-triphosphate,3-diphosphate diphosphatase, EC 3.6.1.40
   Guanosine 3-diphosphate 5-triphosphate + H2O => H+ + phosphate + Guanosine 3,5-bis(diphosphate)  (cytosol)
   Genes: B397_RS13255
   MetaNetX MNXR69191

37. guanosine-3,5-bis(diphosphate) 3-diphosphatase, EC 3.1.7.2
   H2O + Guanosine 3,5-bis(diphosphate) => GDP + Diphosphate  (cytosol)
   Genes: B397_RS15545 or B397_RS05970
   MetaNetX MNXR69771

38. Inosine hydrolase, EC 3.2.2.8
   H2O + Inosine => Hypoxanthine + D-ribose  (cytosol)
   Genes: B397_RS19175
   MetaNetX MNXR69281

39. Nucleoside-Diphosphate Kinase (ATP:GDP), EC 2.7.4.6
   ATP + GDP <=> ADP + GTP  (cytosol)
   Genes: B397_RS09070
   Rhea 27689; KEGG R00330; MetaNetX MNXR96119

40. 5-Nucleotidase (dAMP), EC 3.1.3.5, 3.1.3.89
   dAMP(2-) + H2O => 2-deoxyadenosine + phosphate  (cytosol)
   Genes: B397_RS12465 or B397_RS11910
   Rhea 29374; KEGG R02088; MetaNetX MNXR102036

41. Deoxyadenosine Deaminase, EC 3.5.4.4
   2-deoxyadenosine + H2O + H+ => Deoxyinosine + Ammonium  (cytosol)
   Genes: B397_RS06835
   Rhea 28193; KEGG R02556; MetaNetX MNXR97076

42. 5-Nucleotidase (AMP), EC 3.1.3.5
   AMP + H2O => Adenosine + phosphate  (cytosol)
   Genes: B397_RS11910 or B397_RS12465
   Rhea 29378; KEGG R00183; MetaNetX MNXR102037

43. 5-Nucleotidase (dGMP), EC 3.1.3.5, 3.1.3.89
   dGMP + H2O => Deoxyguanosine + phosphate  (cytosol)
   Genes: B397_RS12465 or B397_RS11910
   Rhea 29382; KEGG R01968; MetaNetX MNXR102038

44. Ribonucleoside-Diphosphate Reductase (ADP), EC 1.17.4.1
   ADP + Reduced thioredoxin => dADP + H2O + Oxidized thioredoxin  (cytosol)
   Genes: B397_RS10155 or (B397_RS16115 and B397_RS16125 and B397_RS16120) or B397_RS10160
   KEGG R02017; MetaNetX MNXR104060

45. guanylate kinase (GMPdATP), EC 2.7.4.8
   dATP + GMP <=> dADP + GDP  (cytosol)
   Genes: B397_RS05960 or B397_RS11565
   MetaNetX MNXR69139

46. Nucleoside-Diphosphate Kinase (ATP:dADP), EC 2.7.4.6
   ATP + dADP <=> ADP + dATP  (cytosol)
   Genes: B397_RS09070
   Rhea 27677; KEGG R01137; MetaNetX MNXR101940

47. ATP:AMP Phosphotransferase Ec:2.7.4.11
   ATP + dAMP(2-) <=> ADP + dADP  (cytosol)
   Genes: B397_RS11880
   MetaNetX MNXR68634

48. Ribonucleoside-Diphosphate Reductase (GDP), EC 1.17.4.1
   GDP + Reduced thioredoxin => dGDP + H2O + Oxidized thioredoxin  (cytosol)
   Genes: B397_RS10155 or (B397_RS16120 and B397_RS16125 and B397_RS16115) or B397_RS10160
   KEGG R02019; MetaNetX MNXR104062

49. Ribonucleoside-Diphosphate Reductase (UDP), EC 1.17.4.1
   Reduced thioredoxin + UDP => dUDP + H2O + Oxidized thioredoxin  (cytosol)
   Genes: B397_RS10155 or (B397_RS16115 and B397_RS16125 and B397_RS16120) or B397_RS10160
   KEGG R02018; MetaNetX MNXR104066

50. ribonucleoside-triphosphate reductase (ATP), EC 1.17.4.2
   ATP + Reduced thioredoxin => dATP + H2O + Oxidized thioredoxin  (cytosol)
   Genes: B397_RS02170
   KEGG R02014; MetaNetX MNXR104070

51. ribonucleoside-triphosphate reductase (GTP), EC 1.17.4.2
   GTP + Reduced thioredoxin => dGTP + H2O + Oxidized thioredoxin  (cytosol)
   Genes: B397_RS02170
   KEGG R02020; MetaNetX MNXR104073

52. Sulfate Adenylyltransferase, EC 2.7.7.4
   ATP + H+ + sulfate => 5-adenylyl sulfate(2-) + Diphosphate  (cytosol)
   Genes: B397_RS15610 or B397_RS15615
   KEGG R00529; MetaNetX MNXR104240

53. Adenylyl-Sulfate Kinase, EC 2.7.1.25
   5-adenylyl sulfate(2-) + ATP => ADP + H+ + Phosphoadenosine phosphosulfate  (cytosol)
   Genes: B397_RS15620
   Rhea 24155; KEGG R00509; MetaNetX MNXR95159

54. Thymidine Kinase (ATP:Thymidine), EC 2.7.1.145, 2.7.1.21
   ATP + Thymidine => ADP + dTMP + H+  (cytosol)
   Genes: B397_RS17210
   KEGG R01567; MetaNetX MNXR104885

55. UMP Kinase, EC 2.7.4.14, 2.7.4.22, 2.7.4.4
   ATP + UMP <=> ADP + UDP  (cytosol)
   KEGG R00158; MetaNetX MNXR105118

56. Adenylosuccinate Synthase, EC 6.3.4.4
   L-aspartate + GTP + IMP => N6-(1,2-Dicarboxyethyl)-AMP + GDP + 2 H+ + phosphate  (cytosol)
   Genes: B397_RS01825
   Rhea 15756; KEGG R01135; MetaNetX MNXR95495

57. ITPcytidine 5-phosphotransferase, EC 2.7.4.14
   Cytidine + ITP(3-) => CMP + H+ + IDP(3-)  (cytosol)
   Genes: B397_RS22200
   MetaNetX MNXR73711

58. Nucleoside-Diphosphate Kinase (ATP:IDP), EC 2.7.4.6
   ATP + IDP(3-) <=> ADP + ITP(3-)  (cytosol)
   Genes: B397_RS09070
   Rhea 30350; KEGG R00722; MetaNetX MNXR101941

59. Guanylate Kinase (GMP:ATP), EC 2.7.4.8
   ATP + GMP <=> ADP + GDP  (cytosol)
   Genes: B397_RS11565 or B397_RS05960
   Rhea 20783; KEGG R00332; MetaNetX MNXR100144

60. GMP Reductase, EC 1.7.1.7
   GMP + 2 H+ + NADPH => IMP + NADP+ + Ammonium  (cytosol)
   Genes: B397_RS19540
   Rhea 17188; KEGG R01134; MetaNetX MNXR100382

61. IMP Dehydrogenase, EC 1.1.1.205
   H2O + IMP + NAD+ => H+ + NADH + Xanthosine 5-phosphate  (cytosol)
   Genes: B397_RS08995
   Rhea 11711; KEGG R01130; MetaNetX MNXR100830

62. GMP Synthase, EC 6.3.5.2
   ATP + L-glutamine + H2O + Xanthosine 5-phosphate => AMP + L-glutamate + GMP + 2 H+ + Diphosphate  (cytosol)
   Rhea 11683; KEGG R01231; MetaNetX MNXR100384

63. 5-Nucleotidase (GMP), EC 3.1.3.5
   GMP + H2O => Guanosine + phosphate  (cytosol)
   Genes: B397_RS12465 or B397_RS11910
   Rhea 27717; KEGG R01227; MetaNetX MNXR100381

64. Guanosine ribohydrolase, EC 3.2.2.1
   Guanosine + H2O => Guanine + D-ribose  (cytosol)
   Genes: B397_RS19175
   MetaNetX MNXR69180

65. guanosine kinase, EC 2.7.1.73
   ATP + Guanosine => ADP + GMP + H+  (cytosol)
   Genes: B397_RS11895
   MetaNetX MNXR2817

66. 5-Nucleotidase (XMP), EC 3.1.3.5
   H2O + Xanthosine 5-phosphate => phosphate + xanthosine  (cytosol)
   Genes: B397_RS12465 or B397_RS11910
   Rhea 28533; KEGG R02719; MetaNetX MNXR102029

67. Xanthosine hydrolase, EC 3.2.2.8
   H2O + xanthosine => D-ribose + Xanthine  (cytosol)
   Genes: B397_RS19175
   MetaNetX MNXR70077

Genes: B397_RS02015, B397_RS11880, B397_RS13130, B397_RS07460, B397_RS07540, B397_RS15620, B397_RS01825, B397_RS23045, B397_RS19270, B397_RS02020, B397_RS23520, B397_RS15555, B397_RS14555, B397_RS22200, B397_RS06835, B397_RS14560, B397_RS05960, B397_RS11565, B397_RS23020, B397_RS17210, B397_RS22510, B397_RS18970, B397_RS19540, B397_RS19175, B397_RS11895, B397_RS13255, B397_RS08995, B397_RS09070, B397_RS12465, B397_RS11910, B397_RS15545, B397_RS05970, B397_RS08595, B397_RS10155, B397_RS16115, B397_RS16125, B397_RS16120, B397_RS10160, B397_RS02170, B397_RS15610, B397_RS15615, B397_RS15290